One subsystem of ArabidopsisJuvenileLeafModel (emilpaulitz/PCM), a genome-scale metabolic model of Arabidopsis thaliana: 9 reactions and 9 genes.

- 4,4-dimethyl-5alpha-cholesta-8,24-dien-3-beta-ol + NADPH + H+ + O2 => NADP+ + 4alpha-hydroxymethyl-4beta-methyl-5alpha-cholesta-8,24-dien-3beta-ol + H2O in the cytoplasm. - (EC 1.14.13.72), encoded by AT4G22753 or SMO1-2 or SMO1-1.
- 4alpha-hydroxymethyl-4beta-methyl-5alpha-cholesta-8,24-dien-3beta-ol + NADPH + H+ + O2 => NADP+ + 2 H2O + 4alpha-formyl-4beta-methyl-5alpha-cholesta-8,24-dien-3beta-ol in the cytoplasm. - (EC 1.14.13.72), encoded by AT4G22753 or SMO1-2 or SMO1-1.
- NADPH + H+ + O2 + 4alpha-formyl-4beta-methyl-5alpha-cholesta-8,24-dien-3beta-ol => NADP+ + H2O + 4alpha-carboxy-4beta-methyl-5alpha-cholesta-8,24-dien-3beta-ol in the cytoplasm. - (EC 1.14.13.72), encoded by AT4G22753 or SMO1-2 or SMO1-1.
- NADP+ + 4alpha-carboxy-4beta-methyl-5alpha-cholesta-8,24-dien-3beta-ol => 4alpha-methyl-5alpha-cholesta-8,24-dien-3-one + CO2 + NADPH + H+ in the cytoplasm. - (EC 1.1.1.170), encoded by AT2G43420 or AT2G33630 or 3BETAHSD/D2 or 3BETAHSD/D1.
- 4alpha-methyl-5alpha-cholesta-8,24-dien-3-one + NADPH + H+ => NADP+ + 4-alpha-methyl zymosterol in the cytoplasm. - (EC 1.1.1.270), no gene assigned.
- 4-alpha-methyl zymosterol + NADPH + H+ + O2 => 4alpha-hydroxymethyl-5alpha-cholesta-8,24-dien-3beta-ol + NADP+ + H2O in the cytoplasm. - (EC 1.14.13.72), encoded by SMO2-1 or SMO2-2.
- 4alpha-hydroxymethyl-5alpha-cholesta-8,24-dien-3beta-ol + NADPH + H+ + O2 => NADP+ + 2 H2O + 4alpha-formyl-5alpha-cholesta-8,24-dien-3beta-ol in the cytoplasm. - (EC 1.14.13.72), encoded by SMO2-1 or SMO2-2.
- 4alpha-formyl-5alpha-cholesta-8,24-dien-3beta-ol + NADPH + H+ + O2 => NADP+ + H2O + 4alpha-carboxy-5alpha-cholesta-8,24-dien-3beta-ol in the cytoplasm. - (EC 1.14.13.72), encoded by SMO2-1 or SMO2-2.
- NADP+ + 4alpha-carboxy-5alpha-cholesta-8,24-dien-3beta-ol => 5alpha-cholesta-8,24-dien-3-one + CO2 + NADPH + H+ in the cytoplasm. - (EC 1.1.1.170), no gene assigned.

Genes: AT4G22753, SMO1-2, SMO1-1, AT2G43420, AT2G33630, 3BETAHSD/D2, 3BETAHSD/D1, SMO2-1, SMO2-2

Subsystem: cholesterol biosynthesis